One subsystem of modelPP_PH20 (edkerk/pcSecYeastSpecies), a genome-scale metabolic model of Komagataella phaffii GS115: 6212 reactions and 186 genes (part 18 of 31).
The model file names no subsystems; reactions are grouped by the subsystem or pathway that their identifiers have in BiGG, VMH, KEGG or MetaCyc, so a group may be only a fragment of its pathway.

- H2O [cytoplasm] + GTP [cytoplasm] + PAS_chr3_0198_COP_coated [cytoplasm] => H+ [cytoplasm] + Phosphate [cytoplasm] + GDP [cytoplasm] + PAS_chr3_0198 [Golgi]. PAS_chr3_0198_COPII_common_ERGLA_Ypt1p_Uso1p_bug1p_Bet3p_Bet5p_Trs20p_Trs23p_Trs31p_Trs33p COPII fusion, no gene assigned.
- 2 H2O [cytoplasm] + 2 GTP [cytoplasm] + PAS_chr3_0198_mature [Golgi] => 2 H+ [cytoplasm] + 2 Phosphate [cytoplasm] + 2 GDP [cytoplasm] + PAS_chr3_0198_mature_COPI_G1 [cytoplasm]. PAS chr3 0198 mature GLER COPI formation Arf1p Gea2p Rer1p Erd2p Cop1p Sec26p Sec27p Sec21p Ret2p Sec28p Ret3p, no gene assigned.
- PAS_chr3_0198_mature_COPI_G1 [cytoplasm] => PAS_chr3_0198_mature [endoplasmic reticulum]. PAS chr3 0198 mature GLER COPI uncoating and fission Rer1p Ret2p Cop1p Sec27p Sec21p Bet1p, no gene assigned.
- PAS_chr3_0198_mature [endoplasmic reticulum] => PAS_chr3_0198_folding [endoplasmic reticulum membrane]. PAS_chr3_0198_mature_GLER3_final demand, no gene assigned.
- PAS_chr3_0198_folding [endoplasmic reticulum membrane] => DEDOLPP_no_1_fwd_complex [cytoplasm]. DEDOLPP_no_1_fwd_complex_formation, no gene assigned.
- PAS_chr3_0198_folding [endoplasmic reticulum membrane] => LPP_PP_no_2_fwd_complex [cytoplasm]. LPP_PP_no_2_fwd_complex_formation, no gene assigned.
- PAS_chr3_0198_folding [endoplasmic reticulum membrane] => DAGPYP_PP_no_2_fwd_complex [cytoplasm]. DAGPYP_PP_no_2_fwd_complex_formation, no gene assigned.
- 10 H2O [cytoplasm] + 10 ATP [cytoplasm] + PAS_chr3_0215_translocate_3 [cytoplasm] => 10 H+ [cytoplasm] + 10 Phosphate [cytoplasm] + 10 ADP [cytoplasm] + PAS_chr3_0215 [endoplasmic reticulum]. PAS_chr3_0215_Post_translation_PSTA_sec_BIP_NEFS_complex, no gene assigned.
- H2O [cytoplasm] + PAS_chr3_0215_translocate_3 [cytoplasm] => PAS_chr3_0215 [endoplasmic reticulum] + PAS_chr3_0215_sp [endoplasmic reticulum]. PAS_chr3_0215_Signal peptidase, no gene assigned.
- PAS_chr3_0215_sp [endoplasmic reticulum] => PAS_chr3_0215_sp [cytoplasm]. PAS_chr3_0215_export sp to cytosol, no gene assigned.
- 8 Ubiquitin_for_Transfer [cytoplasm] + PAS_chr3_0215_misf_G5 [endoplasmic reticulum] => 8 Ubiquitin [cytoplasm] + PAS_chr3_0215_misf_G6 [cytoplasm]. PAS_chr3_0215_Survaliancecplx formation of misfoled protein_Yos9p_Hrd1p_Hrd3p, no gene assigned.
- PAS_chr3_0215_COP_coated [endoplasmic reticulum] => PAS_chr3_0215_COP_coated [cytoplasm]. PAS_chr3_0215_COPII_common_ERGLA_Sec12p_Sar1p_Sec23p_Sec24p_Erv29p COPII formation, no gene assigned.
- H2O [cytoplasm] + GTP [cytoplasm] + PAS_chr3_0215_COP_coated [cytoplasm] => H+ [cytoplasm] + Phosphate [cytoplasm] + GDP [cytoplasm] + PAS_chr3_0215 [Golgi]. PAS_chr3_0215_COPII_common_ERGLA_Ypt1p_Uso1p_bug1p_Bet3p_Bet5p_Trs20p_Trs23p_Trs31p_Trs33p COPII fusion, no gene assigned.
- PAS_chr3_0215_mature [Golgi] => PAS_chr3_0215_folding [Golgi membrane]. PAS chr3 0215 mature transportFromGolgiToOthercompartment, no gene assigned.
- PAS_chr3_0215_folding [Golgi membrane] => OPMT1_no_6_fwd_complex [cytoplasm]. OPMT1_no_6_fwd_complex_formation, no gene assigned.
- PAS_chr3_0215_folding [Golgi membrane] => OPMT2_no_6_fwd_complex [cytoplasm]. OPMT2_no_6_fwd_complex_formation, no gene assigned.
- 12 H2O [cytoplasm] + 12 ATP [cytoplasm] + PAS_chr3_0218_translocate_3 [cytoplasm] => 12 H+ [cytoplasm] + 12 Phosphate [cytoplasm] + 12 ADP [cytoplasm] + PAS_chr3_0218 [endoplasmic reticulum]. PAS_chr3_0218_Post_translation_PSTA_sec_BIP_NEFS_complex, no gene assigned.
- H2O [cytoplasm] + PAS_chr3_0218_translocate_3 [cytoplasm] => PAS_chr3_0218 [endoplasmic reticulum] + PAS_chr3_0218_sp [endoplasmic reticulum]. PAS_chr3_0218_Signal peptidase, no gene assigned.
- PAS_chr3_0218_sp [endoplasmic reticulum] => PAS_chr3_0218_sp [cytoplasm]. PAS_chr3_0218_export sp to cytosol, no gene assigned.
- 8 Ubiquitin_for_Transfer [cytoplasm] + PAS_chr3_0218_misf_G5 [endoplasmic reticulum] => 8 Ubiquitin [cytoplasm] + PAS_chr3_0218_misf_G6 [cytoplasm]. PAS_chr3_0218_ERADM_sec_Sbh1p_Sss1p_Ssh1p_Cdc48p_Ubx2p_Ufd1p_Npl4p_complex, no gene assigned.
- PAS_chr3_0218_COP_coated [endoplasmic reticulum] => PAS_chr3_0218_COP_coated [cytoplasm]. PAS_chr3_0218_COPII_common_ERGLA_Sec12p_Sar1p_Sec23p_Sec24p_Erv29p COPII formation, no gene assigned.
- H2O [cytoplasm] + GTP [cytoplasm] + PAS_chr3_0218_COP_coated [cytoplasm] => H+ [cytoplasm] + Phosphate [cytoplasm] + GDP [cytoplasm] + PAS_chr3_0218 [Golgi]. PAS_chr3_0218_COPII_common_ERGLA_Ypt1p_Uso1p_bug1p_Bet3p_Bet5p_Trs20p_Trs23p_Trs31p_Trs33p COPII fusion, no gene assigned.
- 2 H2O [cytoplasm] + 2 GTP [cytoplasm] + PAS_chr3_0218_mature [Golgi] => 2 H+ [cytoplasm] + 2 Phosphate [cytoplasm] + 2 GDP [cytoplasm] + PAS_chr3_0218_mature_COPI_G1 [cytoplasm]. PAS chr3 0218 mature GLER COPI formation Arf1p Gea2p Rer1p Erd2p Cop1p Sec26p Sec27p Sec21p Ret2p Sec28p Ret3p, no gene assigned.
- PAS_chr3_0218_mature_COPI_G1 [cytoplasm] => PAS_chr3_0218_mature [endoplasmic reticulum]. PAS chr3 0218 mature GLER COPI uncoating and fission Rer1p Ret2p Cop1p Sec27p Sec21p Bet1p, no gene assigned.
- PAS_chr3_0218_mature [endoplasmic reticulum] => PAS_chr3_0218_folding [endoplasmic reticulum membrane]. PAS_chr3_0218_mature_GLER3_final demand, no gene assigned.
- PAS_chr3_0218_folding [endoplasmic reticulum membrane] => TRIGS_PP_no_2_fwd_complex [cytoplasm]. TRIGS_PP_no_2_fwd_complex_formation, no gene assigned.
- PAS_chr3_0218_folding [endoplasmic reticulum membrane] => TAGL_PP_no_2_fwd_complex [cytoplasm]. TAGL_PP_no_2_fwd_complex_formation, no gene assigned.
- 6 H2O [cytoplasm] + 6 ATP [cytoplasm] + PAS_chr3_0222_translocate_3 [cytoplasm] => 6 H+ [cytoplasm] + 6 Phosphate [cytoplasm] + 6 ADP [cytoplasm] + PAS_chr3_0222 [endoplasmic reticulum]. PAS_chr3_0222_Post_translation_PSTA_sec_BIP_NEFS_complex, no gene assigned.
- H2O [cytoplasm] + PAS_chr3_0222_translocate_3 [cytoplasm] => PAS_chr3_0222 [endoplasmic reticulum] + PAS_chr3_0222_sp [endoplasmic reticulum]. PAS_chr3_0222_Signal peptidase, no gene assigned.
- PAS_chr3_0222_sp [endoplasmic reticulum] => PAS_chr3_0222_sp [cytoplasm]. PAS_chr3_0222_export sp to cytosol, no gene assigned.
- 8 Ubiquitin_for_Transfer [cytoplasm] + PAS_chr3_0222_OG_M1_misf_G5 [endoplasmic reticulum] => 8 Ubiquitin [cytoplasm] + PAS_chr3_0222_OG_M1_misf_G6 [cytoplasm]. PAS chr3 0222 OG M1 ERADM sec Sbh1p Sss1p Ssh1p Cdc48p Ubx2p Ufd1p Npl4p complex, no gene assigned.
- PAS_chr3_0222_OG_M1_misf_G6 [cytoplasm] => D-Mannose [endoplasmic reticulum] + PAS_chr3_0222_misfolding [cytoplasm]. PAS chr3 0222 OG M1 ERAD sec Dsk2p Rad23p Png1p Uba1p complex, no gene assigned.
- PAS_chr3_0222_OG_M1_COP_coated [endoplasmic reticulum] => PAS_chr3_0222_OG_M1_COP_coated [cytoplasm]. PAS_chr3_0222_OG_M1_COPII_common_ERGLA_Sec12p_Sar1p_Sec23p_Sec24p_Erv29p COPII formation, no gene assigned.
- H2O [cytoplasm] + GTP [cytoplasm] + PAS_chr3_0222_OG_M1_COP_coated [cytoplasm] => H+ [cytoplasm] + Phosphate [cytoplasm] + GDP [cytoplasm] + PAS_chr3_0222_OG_M1 [Golgi]. PAS_chr3_0222_OG_M1_COPII_common_ERGLA_Ypt1p_Uso1p_bug1p_Bet3p_Bet5p_Trs20p_Trs23p_Trs31p_Trs33p COPII fusion, no gene assigned.
- 2 H2O [cytoplasm] + 2 GTP [cytoplasm] + PAS_chr3_0222_OG_M1_GOG_G1_mature [Golgi] => 2 H+ [cytoplasm] + 2 Phosphate [cytoplasm] + 2 GDP [cytoplasm] + PAS_chr3_0222_OG_M1_GOG_G1_mature_COPI_G1 [cytoplasm]. PAS chr3 0222 OG M1 GOG G1 mature GLER COPI formation Arf1p Gea2p Rer1p Erd2p Cop1p Sec26p Sec27p Sec21p Ret2p Sec28p Ret3p, no gene assigned.
- PAS_chr3_0222_OG_M1_GOG_G1_mature_COPI_G1 [cytoplasm] => PAS_chr3_0222_mature [endoplasmic reticulum]. PAS chr3 0222 OG M1 GOG G1 mature GLER COPI uncoating and fission Rer1p Ret2p Cop1p Sec27p Sec21p Bet1p, no gene assigned.
- PAS_chr3_0222_mature [endoplasmic reticulum] => PAS_chr3_0222_folding [endoplasmic reticulum membrane]. PAS_chr3_0222_OG_M1_GOG_G1_mature_GLER3_final demand, no gene assigned.
- PAS_chr3_0222_folding [endoplasmic reticulum membrane] => FAE3_14_no_1_fwd_complex [cytoplasm]. FAE3_14_no_1_fwd_complex_formation, no gene assigned.
- PAS_chr3_0222_folding [endoplasmic reticulum membrane] => FAE3_16_no_1_fwd_complex [cytoplasm]. FAE3_16_no_1_fwd_complex_formation, no gene assigned.
- PAS_chr3_0222_folding [endoplasmic reticulum membrane] => FAE3_18_no_1_fwd_complex [cytoplasm]. FAE3_18_no_1_fwd_complex_formation, no gene assigned.
- PAS_chr3_0222_folding [endoplasmic reticulum membrane] => FAE3_20_no_1_fwd_complex [cytoplasm]. FAE3_20_no_1_fwd_complex_formation, no gene assigned.
- PAS_chr3_0222_folding [endoplasmic reticulum membrane] => FAE3_22_no_1_fwd_complex [cytoplasm]. FAE3_22_no_1_fwd_complex_formation, no gene assigned.
- PAS_chr3_0222_folding [endoplasmic reticulum membrane] => FAE3_24_no_1_fwd_complex [cytoplasm]. FAE3_24_no_1_fwd_complex_formation, no gene assigned.
- PAS_chr3_0222_folding [endoplasmic reticulum membrane] => FAE3_26_no_1_fwd_complex [cytoplasm]. FAE3_26_no_1_fwd_complex_formation, no gene assigned.
- PAS_chr3_0225_peptide [cytoplasm] => PAS_chr3_0225_peptide [peroxisome]. Importing PAS_chr3_0225 into p, no gene assigned.
- PAS_chr3_0225_subunit [peroxisome] => PAS_chr3_0225_subunit [cytoplasm]. export PAS_chr3_0225 subunit from p, no gene assigned.
- PAS_chr3_0226_peptide [cytoplasm] => PAS_chr3_0226_peptide [vacuolar membrane]. Importing PAS_chr3_0226 into vm, no gene assigned.
- PAS_chr3_0226_subunit [vacuolar membrane] => PAS_chr3_0226_subunit [cytoplasm]. export PAS_chr3_0226 subunit from vm, no gene assigned.
- 8 H2O [cytoplasm] + 8 ATP [cytoplasm] + PAS_chr3_0236_translocate_3 [cytoplasm] => 8 H+ [cytoplasm] + 8 Phosphate [cytoplasm] + 8 ADP [cytoplasm] + PAS_chr3_0236 [endoplasmic reticulum]. PAS_chr3_0236_Post_translation_PSTA_sec_BIP_NEFS_complex, no gene assigned.
- H2O [cytoplasm] + PAS_chr3_0236_translocate_3 [cytoplasm] => PAS_chr3_0236 [endoplasmic reticulum] + PAS_chr3_0236_sp [endoplasmic reticulum]. PAS_chr3_0236_Signal peptidase, no gene assigned.
- PAS_chr3_0236_sp [endoplasmic reticulum] => PAS_chr3_0236_sp [cytoplasm]. PAS_chr3_0236_export sp to cytosol, no gene assigned.
- 8 Ubiquitin_for_Transfer [cytoplasm] + PAS_chr3_0236_misf_G5 [endoplasmic reticulum] => 8 Ubiquitin [cytoplasm] + PAS_chr3_0236_misf_G6 [cytoplasm]. PAS_chr3_0236_ERADM_sec_Sbh1p_Sss1p_Ssh1p_Cdc48p_Ubx2p_Ufd1p_Npl4p_complex, no gene assigned.
- PAS_chr3_0236_COP_coated [endoplasmic reticulum] => PAS_chr3_0236_COP_coated [cytoplasm]. PAS_chr3_0236_COPII_common_ERGLA_Sec12p_Sar1p_Sec23p_Sec24p_Erv29p COPII formation, no gene assigned.
- H2O [cytoplasm] + GTP [cytoplasm] + PAS_chr3_0236_COP_coated [cytoplasm] => H+ [cytoplasm] + Phosphate [cytoplasm] + GDP [cytoplasm] + PAS_chr3_0236 [Golgi]. PAS_chr3_0236_COPII_common_ERGLA_Ypt1p_Uso1p_bug1p_Bet3p_Bet5p_Trs20p_Trs23p_Trs31p_Trs33p COPII fusion, no gene assigned.
- 2 H2O [cytoplasm] + 2 GTP [cytoplasm] + PAS_chr3_0236_mature [Golgi] => 2 H+ [cytoplasm] + 2 Phosphate [cytoplasm] + 2 GDP [cytoplasm] + PAS_chr3_0236_mature_COPI_G1 [cytoplasm]. PAS chr3 0236 mature GLER COPI formation Arf1p Gea2p Rer1p Erd2p Cop1p Sec26p Sec27p Sec21p Ret2p Sec28p Ret3p, no gene assigned.
- PAS_chr3_0236_mature_COPI_G1 [cytoplasm] => PAS_chr3_0236_mature [endoplasmic reticulum]. PAS chr3 0236 mature GLER COPI uncoating and fission Rer1p Ret2p Cop1p Sec27p Sec21p Bet1p, no gene assigned.
- PAS_chr3_0236_mature [endoplasmic reticulum] => PAS_chr3_0236_folding [endoplasmic reticulum membrane]. PAS_chr3_0236_mature_GLER3_final demand, no gene assigned.
- PAS_chr3_0236_folding [endoplasmic reticulum membrane] => FAE1_22_no_2_fwd_complex [cytoplasm]. FAE1_22_no_2_fwd_complex_formation, no gene assigned.
- PAS_chr3_0236_folding [endoplasmic reticulum membrane] => FAE1_24_no_2_fwd_complex [cytoplasm]. FAE1_24_no_2_fwd_complex_formation, no gene assigned.
- PAS_chr3_0236_folding [endoplasmic reticulum membrane] => FAE1_26_no_1_fwd_complex [cytoplasm]. FAE1_26_no_1_fwd_complex_formation, no gene assigned.
- PAS_chr3_0244_peptide [cytoplasm] => PAS_chr3_0244_peptide [nucleus]. Importing PAS_chr3_0244 into n, no gene assigned.
- PAS_chr3_0244_subunit [nucleus] => PAS_chr3_0244_subunit [cytoplasm]. export PAS_chr3_0244 subunit from n, no gene assigned.
- 11 H2O [cytoplasm] + 11 ATP [cytoplasm] + PAS_chr3_0252_translocate_3 [cytoplasm] => 11 H+ [cytoplasm] + 11 Phosphate [cytoplasm] + 11 ADP [cytoplasm] + PAS_chr3_0252 [endoplasmic reticulum]. PAS_chr3_0252_Post_translation_PSTA_sec_BIP_NEFS_complex, no gene assigned.
- H2O [cytoplasm] + PAS_chr3_0252_translocate_3 [cytoplasm] => PAS_chr3_0252 [endoplasmic reticulum] + PAS_chr3_0252_sp [endoplasmic reticulum]. PAS_chr3_0252_Signal peptidase, no gene assigned.
- PAS_chr3_0252_sp [endoplasmic reticulum] => PAS_chr3_0252_sp [cytoplasm]. PAS_chr3_0252_export sp to cytosol, no gene assigned.
- 8 Ubiquitin_for_Transfer [cytoplasm] + PAS_chr3_0252_M9_misf_G5 [endoplasmic reticulum] => 8 Ubiquitin [cytoplasm] + PAS_chr3_0252_M9_misf_G6 [cytoplasm]. PAS chr3 0252 M9 ERADM sec Sbh1p Sss1p Ssh1p Cdc48p Ubx2p Ufd1p Npl4p complex, no gene assigned.
- PAS_chr3_0252_M9_misf_G6 [cytoplasm] => 2 N-Acetyl-D-glucosamine 1-phosphate [cytoplasm] + 7 D-Mannose [endoplasmic reticulum] + PAS_chr3_0252_misfolding [cytoplasm]. PAS chr3 0252 M9 ERAD sec Dsk2p Rad23p Png1p Uba1p complex, no gene assigned.
- PAS_chr3_0252_M8_COP_coated [endoplasmic reticulum] => PAS_chr3_0252_M8_COP_coated [cytoplasm]. PAS_chr3_0252_M8_COPII_common_ERGLA_Sec12p_Sar1p_Sec23p_Sec24p_Erv29p COPII formation, no gene assigned.
- H2O [cytoplasm] + GTP [cytoplasm] + PAS_chr3_0252_M8_COP_coated [cytoplasm] => H+ [cytoplasm] + Phosphate [cytoplasm] + GDP [cytoplasm] + PAS_chr3_0252_M8 [Golgi]. PAS_chr3_0252_M8_COPII_common_ERGLA_Ypt1p_Uso1p_bug1p_Bet3p_Bet5p_Trs20p_Trs23p_Trs31p_Trs33p COPII fusion, no gene assigned.
- 2 H2O [cytoplasm] + 2 GTP [cytoplasm] + PAS_chr3_0252_M8_GNG_G4_mature [Golgi] => 2 H+ [cytoplasm] + 2 Phosphate [cytoplasm] + 2 GDP [cytoplasm] + PAS_chr3_0252_M8_GNG_G4_mature_COPI_G1 [cytoplasm]. PAS chr3 0252 M8 GNG G4 mature GLER COPI formation Arf1p Gea2p Rer1p Erd2p Cop1p Sec26p Sec27p Sec21p Ret2p Sec28p Ret3p, no gene assigned.
- PAS_chr3_0252_M8_GNG_G4_mature_COPI_G1 [cytoplasm] => PAS_chr3_0252_mature [endoplasmic reticulum]. PAS chr3 0252 M8 GNG G4 mature GLER COPI uncoating and fission Rer1p Ret2p Cop1p Sec27p Sec21p Bet1p, no gene assigned.
- PAS_chr3_0252_mature [endoplasmic reticulum] => PAS_chr3_0252_folding [endoplasmic reticulum membrane]. PAS_chr3_0252_M8_GNG_G4_mature_GLER3_final demand, no gene assigned.
- PAS_chr3_0252_folding [endoplasmic reticulum membrane] => ZYMSTESTH_PP_no_1_fwd_complex [cytoplasm]. ZYMSTESTH_PP_no_1_fwd_complex_formation, no gene assigned.
- PAS_chr3_0252_folding [endoplasmic reticulum membrane] => EPISTESTH_PP_no_1_fwd_complex [cytoplasm]. EPISTESTH_PP_no_1_fwd_complex_formation, no gene assigned.
- PAS_chr3_0252_folding [endoplasmic reticulum membrane] => ERGSTESTH_PP_no_1_fwd_complex [cytoplasm]. ERGSTESTH_PP_no_1_fwd_complex_formation, no gene assigned.
- PAS_chr3_0252_folding [endoplasmic reticulum membrane] => FECOSTESTH_PP_no_1_fwd_complex [cytoplasm]. FECOSTESTH_PP_no_1_fwd_complex_formation, no gene assigned.
- PAS_chr3_0252_folding [endoplasmic reticulum membrane] => LANOSTESTH_PP_no_1_fwd_complex [cytoplasm]. LANOSTESTH_PP_no_1_fwd_complex_formation, no gene assigned.
- PAS_chr3_0255_peptide [cytoplasm] => PAS_chr3_0255_peptide [mitochondrion]. Importing PAS_chr3_0255 into m, no gene assigned.
- PAS_chr3_0255_subunit [mitochondrion] => PAS_chr3_0255_subunit [cytoplasm]. export PAS_chr3_0255 subunit from m, no gene assigned.
- PAS_chr3_0264_peptide [cytoplasm] => PAS_chr3_0264_peptide [mitochondrion]. Importing PAS_chr3_0264 into m, no gene assigned.
- PAS_chr3_0264_subunit [mitochondrion] => PAS_chr3_0264_subunit [cytoplasm]. export PAS_chr3_0264 subunit from m, no gene assigned.
- 14 H2O [cytoplasm] + 14 ATP [cytoplasm] + PAS_chr3_0271_translocate_3 [cytoplasm] => 14 H+ [cytoplasm] + 14 Phosphate [cytoplasm] + 14 ADP [cytoplasm] + PAS_chr3_0271 [endoplasmic reticulum]. PAS_chr3_0271_Post_translation_PSTA_sec_BIP_NEFS_complex, no gene assigned.
- H2O [cytoplasm] + PAS_chr3_0271_translocate_3 [cytoplasm] => PAS_chr3_0271 [endoplasmic reticulum] + PAS_chr3_0271_sp [endoplasmic reticulum]. PAS_chr3_0271_Signal peptidase, no gene assigned.
- PAS_chr3_0271_sp [endoplasmic reticulum] => PAS_chr3_0271_sp [cytoplasm]. PAS_chr3_0271_export sp to cytosol, no gene assigned.
- 8 Ubiquitin_for_Transfer [cytoplasm] + PAS_chr3_0271_misf_G5 [endoplasmic reticulum] => 8 Ubiquitin [cytoplasm] + PAS_chr3_0271_misf_G6 [cytoplasm]. PAS_chr3_0271_ERADM_sec_Sbh1p_Sss1p_Ssh1p_Cdc48p_Ubx2p_Ufd1p_Npl4p_complex, no gene assigned.
- PAS_chr3_0271_COP_coated [endoplasmic reticulum] => PAS_chr3_0271_COP_coated [cytoplasm]. PAS_chr3_0271_COPII_common_ERGLA_Sec12p_Sar1p_Sec23p_Sec24p_Erv29p COPII formation, no gene assigned.
- H2O [cytoplasm] + GTP [cytoplasm] + PAS_chr3_0271_COP_coated [cytoplasm] => H+ [cytoplasm] + Phosphate [cytoplasm] + GDP [cytoplasm] + PAS_chr3_0271 [Golgi]. PAS_chr3_0271_COPII_common_ERGLA_Ypt1p_Uso1p_bug1p_Bet3p_Bet5p_Trs20p_Trs23p_Trs31p_Trs33p COPII fusion, no gene assigned.
- 2 H2O [cytoplasm] + 2 GTP [cytoplasm] + PAS_chr3_0271_mature [Golgi] => 2 H+ [cytoplasm] + 2 Phosphate [cytoplasm] + 2 GDP [cytoplasm] + PAS_chr3_0271_mature_COPI_G1 [cytoplasm]. PAS chr3 0271 mature GLER COPI formation Arf1p Gea2p Rer1p Erd2p Cop1p Sec26p Sec27p Sec21p Ret2p Sec28p Ret3p, no gene assigned.
- PAS_chr3_0271_mature_COPI_G1 [cytoplasm] => PAS_chr3_0271_mature [endoplasmic reticulum]. PAS chr3 0271 mature GLER COPI uncoating and fission Rer1p Ret2p Cop1p Sec27p Sec21p Bet1p, no gene assigned.
- PAS_chr3_0271_mature [endoplasmic reticulum] => PAS_chr3_0271_folding [endoplasmic reticulum membrane]. PAS_chr3_0271_mature_GLER3_final demand, no gene assigned.
- PAS_chr3_0271_folding [endoplasmic reticulum membrane] => LPEAT_PP_no_1_fwd_complex [cytoplasm]. LPEAT_PP_no_1_fwd_complex_formation, no gene assigned.
- PAS_chr3_0271_folding [endoplasmic reticulum membrane] => AGAT_PP_no_2_fwd_complex [cytoplasm]. AGAT_PP_no_2_fwd_complex_formation, no gene assigned.
- PAS_chr3_0271_folding [endoplasmic reticulum membrane] => LPCAT_PP_no_1_fwd_complex [cytoplasm]. LPCAT_PP_no_1_fwd_complex_formation, no gene assigned.
- 17 H2O [cytoplasm] + 17 ATP [cytoplasm] + PAS_chr3_0282_translocate_3 [cytoplasm] => 17 H+ [cytoplasm] + 17 Phosphate [cytoplasm] + 17 ADP [cytoplasm] + PAS_chr3_0282 [endoplasmic reticulum]. PAS_chr3_0282_Post_translation_PSTA_sec_BIP_NEFS_complex, no gene assigned.
- H2O [cytoplasm] + PAS_chr3_0282_translocate_3 [cytoplasm] => PAS_chr3_0282 [endoplasmic reticulum] + PAS_chr3_0282_sp [endoplasmic reticulum]. PAS_chr3_0282_Signal peptidase, no gene assigned.
- PAS_chr3_0282_sp [endoplasmic reticulum] => PAS_chr3_0282_sp [cytoplasm]. PAS_chr3_0282_export sp to cytosol, no gene assigned.
- 8 Ubiquitin_for_Transfer [cytoplasm] + PAS_chr3_0282_misf_G5 [endoplasmic reticulum] => 8 Ubiquitin [cytoplasm] + PAS_chr3_0282_misf_G6 [cytoplasm]. PAS_chr3_0282_Survaliancecplx formation of misfoled protein_Yos9p_Hrd1p_Hrd3p, no gene assigned.
- PAS_chr3_0282_COP_coated [endoplasmic reticulum] => PAS_chr3_0282_COP_coated [cytoplasm]. PAS_chr3_0282_COPII_common_ERGLA_Sec12p_Sar1p_Sec23p_Sec24p_Erv29p COPII formation, no gene assigned.
- H2O [cytoplasm] + GTP [cytoplasm] + PAS_chr3_0282_COP_coated [cytoplasm] => H+ [cytoplasm] + Phosphate [cytoplasm] + GDP [cytoplasm] + PAS_chr3_0282 [Golgi]. PAS_chr3_0282_COPII_common_ERGLA_Ypt1p_Uso1p_bug1p_Bet3p_Bet5p_Trs20p_Trs23p_Trs31p_Trs33p COPII fusion, no gene assigned.
- H2O [cytoplasm] + GTP [cytoplasm] + PAS_chr3_0282_mature [Golgi] => H+ [cytoplasm] + Phosphate [cytoplasm] + GDP [cytoplasm] + PAS_chr3_0282_folding [cell envelope]. PAS chr3 0282 mature LDSV Arf1p Sec3p Sec5p Sec6p Sec8p Sec10p Sec15p Exo70p Exo84p Sec4p Chc1p Clc1p, no gene assigned.
- PAS_chr3_0282_folding [cell envelope] => UREAt_no_3_fwd_complex [cytoplasm]. UREAt_no_3_fwd_complex_formation, no gene assigned.
- PAS_chr3_0291_translocate_2 [cytoplasm] => PAS_chr3_0291 [endoplasmic reticulum]. PAS_chr3_0291_Post_translation_PSTB_sec_Get1_Get2_complex, no gene assigned.
- 8 Ubiquitin_for_Transfer [cytoplasm] + PAS_chr3_0291_GPI_G6_misf_G5 [endoplasmic reticulum] => 8 Ubiquitin [cytoplasm] + PAS_chr3_0291_GPI_G6_misf_G6 [cytoplasm]. PAS_chr3_0291_GPI_G6_Survaliancecplx formation of misfoled protein_Yos9p_Hrd1p_Hrd3p, no gene assigned.
- PAS_chr3_0291_GPI_G6_GPI_G1_COP [endoplasmic reticulum] => PAS_chr3_0291_GPI_G6_GPI_G2_COP [cytoplasm]. PAS_chr3_0291_GPI_G6_COPII_GPI_ERGLB_Sec13p_Sec31p_Sec16p_Sed4p_Sec5p_Sec17p COPII formation, no gene assigned.
- H2O [cytoplasm] + GTP [cytoplasm] + PAS_chr3_0291_GPI_G6_GPI_G2_COP [cytoplasm] => H+ [cytoplasm] + Phosphate [cytoplasm] + GDP [cytoplasm] + PAS_chr3_0291_GPI_G6 [Golgi]. PAS_chr3_0291_GPI_G6_COPII_GPI_ERGLB_Ypt1p_Uso1p_Bet3p_Bet5p_Trs20p_Trs23p_Trs31p_Trs33p_complex COPII fusion, no gene assigned.
- PAS_chr3_0291_GPI_G6_mature [Golgi] => PAS_chr3_0291_folding [mitochondrion]. PAS chr3 0291 GPI G6 mature transportFromGolgiToOthercompartment, no gene assigned.
- PAS_chr3_0291_folding [mitochondrion] => Coq1_no_1_fwd_complex [cytoplasm]. Coq1_no_1_fwd_complex_formation, no gene assigned.
- PAS_chr3_0291_folding [mitochondrion] => HBZOPT6m_no_1_fwd_complex [cytoplasm]. HBZOPT6m_no_1_fwd_complex_formation, no gene assigned.
- PAS_chr3_0295_peptide [cytoplasm] => PAS_chr3_0295_peptide [vacuolar membrane]. Importing PAS_chr3_0295 into vm, no gene assigned.
- PAS_chr3_0295_subunit [vacuolar membrane] => PAS_chr3_0295_subunit [cytoplasm]. export PAS_chr3_0295 subunit from vm, no gene assigned.
- 8 H2O [cytoplasm] + 8 ATP [cytoplasm] + PAS_chr3_0305_translocate_3 [cytoplasm] => 8 H+ [cytoplasm] + 8 Phosphate [cytoplasm] + 8 ADP [cytoplasm] + PAS_chr3_0305 [endoplasmic reticulum]. PAS_chr3_0305_Post_translation_PSTA_sec_BIP_NEFS_complex, no gene assigned.
- H2O [cytoplasm] + PAS_chr3_0305_translocate_3 [cytoplasm] => PAS_chr3_0305 [endoplasmic reticulum] + PAS_chr3_0305_sp [endoplasmic reticulum]. PAS_chr3_0305_Signal peptidase, no gene assigned.
- PAS_chr3_0305_sp [endoplasmic reticulum] => PAS_chr3_0305_sp [cytoplasm]. PAS_chr3_0305_export sp to cytosol, no gene assigned.
- 8 Ubiquitin_for_Transfer [cytoplasm] + PAS_chr3_0305_misf_G5 [endoplasmic reticulum] => 8 Ubiquitin [cytoplasm] + PAS_chr3_0305_misf_G6 [cytoplasm]. PAS_chr3_0305_Survaliancecplx formation of misfoled protein_Yos9p_Hrd1p_Hrd3p, no gene assigned.
- PAS_chr3_0305_COP_coated [endoplasmic reticulum] => PAS_chr3_0305_COP_coated [cytoplasm]. PAS_chr3_0305_COPII_common_ERGLA_Sec12p_Sar1p_Sec23p_Sec24p_Erv29p COPII formation, no gene assigned.
- H2O [cytoplasm] + GTP [cytoplasm] + PAS_chr3_0305_COP_coated [cytoplasm] => H+ [cytoplasm] + Phosphate [cytoplasm] + GDP [cytoplasm] + PAS_chr3_0305 [Golgi]. PAS_chr3_0305_COPII_common_ERGLA_Ypt1p_Uso1p_Bet3p_Bet5p_Trs20p_Trs23p_Trs31p_Trs33p COPII fusion, no gene assigned.
- 2 H2O [cytoplasm] + 2 GTP [cytoplasm] + PAS_chr3_0305_mature [Golgi] => 2 H+ [cytoplasm] + 2 Phosphate [cytoplasm] + 2 GDP [cytoplasm] + PAS_chr3_0305_mature_COPI_G1 [cytoplasm]. PAS chr3 0305 mature GLER COPI formation Arf1p Gea2p Rer1p Erd2p Cop1p Sec26p Sec27p Sec21p Ret2p Sec28p Ret3p, no gene assigned.
- PAS_chr3_0305_mature_COPI_G1 [cytoplasm] => PAS_chr3_0305_mature [endoplasmic reticulum]. PAS chr3 0305 mature GLER COPI uncoating and fission Rer1p Ret2p Cop1p Sec27p Sec21p Bet1p, no gene assigned.
- 15 H2O [cytoplasm] + 15 ATP [cytoplasm] + PAS_chr3_0306_translocate_3 [cytoplasm] => 15 H+ [cytoplasm] + 15 Phosphate [cytoplasm] + 15 ADP [cytoplasm] + PAS_chr3_0306 [endoplasmic reticulum]. PAS_chr3_0306_Post_translation_PSTA_sec_BIP_NEFS_complex, no gene assigned.
- H2O [cytoplasm] + PAS_chr3_0306_translocate_3 [cytoplasm] => PAS_chr3_0306 [endoplasmic reticulum] + PAS_chr3_0306_sp [endoplasmic reticulum]. PAS_chr3_0306_Signal peptidase, no gene assigned.
- PAS_chr3_0306_sp [endoplasmic reticulum] => PAS_chr3_0306_sp [cytoplasm]. PAS_chr3_0306_export sp to cytosol, no gene assigned.
- 8 Ubiquitin_for_Transfer [cytoplasm] + PAS_chr3_0306_GPI_G6_misf_G5 [endoplasmic reticulum] => 8 Ubiquitin [cytoplasm] + PAS_chr3_0306_GPI_G6_misf_G6 [cytoplasm]. PAS_chr3_0306_GPI_G6_Survaliancecplx formation of misfoled protein_Yos9p_Hrd1p_Hrd3p, no gene assigned.
- PAS_chr3_0306_GPI_G6_GPI_G1_COP [endoplasmic reticulum] => PAS_chr3_0306_GPI_G6_GPI_G2_COP [cytoplasm]. PAS_chr3_0306_GPI_G6_COPII_GPI_ERGLB_Sec13p_Sec31p_Sec16p_Sed4p_Sec5p_Sec17p COPII formation, no gene assigned.
- H2O [cytoplasm] + GTP [cytoplasm] + PAS_chr3_0306_GPI_G6_GPI_G2_COP [cytoplasm] => H+ [cytoplasm] + Phosphate [cytoplasm] + GDP [cytoplasm] + PAS_chr3_0306_GPI_G6 [Golgi]. PAS_chr3_0306_GPI_G6_COPII_GPI_ERGLB_Ypt1p_Uso1p_Bet3p_Bet5p_Trs20p_Trs23p_Trs31p_Trs33p_complex COPII fusion, no gene assigned.
- H2O [cytoplasm] + GTP [cytoplasm] + PAS_chr3_0306_GPI_G6_mature [Golgi] => H+ [cytoplasm] + Phosphate [cytoplasm] + GDP [cytoplasm] + PAS_chr3_0306_GPI_G6_mature [cell envelope]. PAS chr3 0306 GPI G6 mature HDSVI Arf1p Pep12p Swa2p Chc1p Clc1p Apl4p Apl2p Apm1p Aps1p, no gene assigned.
- H2O [cytoplasm] + GTP [cytoplasm] + PAS_chr3_0306_GPI_G6_mature [cell envelope] => H+ [cytoplasm] + Phosphate [cytoplasm] + GDP [cytoplasm] + PAS_chr3_0306_folding [extracellular]. PAS chr3 0306 GPI G6 mature HDSVII Vps1p Chc1p Clc1p, no gene assigned.
- PAS_chr3_0306_folding [extracellular] => 13GS_no_1_fwd_complex [cytoplasm]. 13GS_no_1_fwd_complex_formation, no gene assigned.
- 11 H2O [cytoplasm] + 11 ATP [cytoplasm] + PAS_chr3_0317_translocate_3 [cytoplasm] => 11 H+ [cytoplasm] + 11 Phosphate [cytoplasm] + 11 ADP [cytoplasm] + PAS_chr3_0317 [endoplasmic reticulum]. PAS_chr3_0317_Post_translation_PSTA_sec_BIP_NEFS_complex, no gene assigned.
- H2O [cytoplasm] + PAS_chr3_0317_translocate_3 [cytoplasm] => PAS_chr3_0317 [endoplasmic reticulum] + PAS_chr3_0317_sp [endoplasmic reticulum]. PAS_chr3_0317_Signal peptidase, no gene assigned.
- PAS_chr3_0317_sp [endoplasmic reticulum] => PAS_chr3_0317_sp [cytoplasm]. PAS_chr3_0317_export sp to cytosol, no gene assigned.
- 8 Ubiquitin_for_Transfer [cytoplasm] + PAS_chr3_0317_OG_M1_misf_G5 [endoplasmic reticulum] => 8 Ubiquitin [cytoplasm] + PAS_chr3_0317_OG_M1_misf_G6 [cytoplasm]. PAS_chr3_0317_OG_M1_Survaliancecplx formation of misfoled protein_Yos9p_Hrd1p_Hrd3p, no gene assigned.
- PAS_chr3_0317_OG_M1_misf_G6 [cytoplasm] => 2 D-Mannose [endoplasmic reticulum] + PAS_chr3_0317_misfolding [cytoplasm]. PAS chr3 0317 OG M1 ERAD sec Dsk2p Rad23p Png1p Uba1p complex, no gene assigned.
- PAS_chr3_0317_OG_M1_COP_coated [endoplasmic reticulum] => PAS_chr3_0317_OG_M1_COP_coated [cytoplasm]. PAS_chr3_0317_OG_M1_COPII_common_ERGLA_Sec12p_Sar1p_Sec23p_Sec24p_Erv29p COPII formation, no gene assigned.
- H2O [cytoplasm] + GTP [cytoplasm] + PAS_chr3_0317_OG_M1_COP_coated [cytoplasm] => H+ [cytoplasm] + Phosphate [cytoplasm] + GDP [cytoplasm] + PAS_chr3_0317_OG_M1 [Golgi]. PAS_chr3_0317_OG_M1_COPII_common_ERGLA_Ypt1p_Uso1p_Bet3p_Bet5p_Trs20p_Trs23p_Trs31p_Trs33p COPII fusion, no gene assigned.
- 2 H2O [cytoplasm] + 2 GTP [cytoplasm] + PAS_chr3_0317_OG_M1_GOG_G1_mature [Golgi] => 2 H+ [cytoplasm] + 2 Phosphate [cytoplasm] + 2 GDP [cytoplasm] + PAS_chr3_0317_OG_M1_GOG_G1_mature_COPI_G1 [cytoplasm]. PAS chr3 0317 OG M1 GOG G1 mature GLER COPI formation Arf1p Gea2p Rer1p Erd2p Cop1p Sec26p Sec27p Sec21p Ret2p Sec28p Ret3p, no gene assigned.
- PAS_chr3_0317_OG_M1_GOG_G1_mature_COPI_G1 [cytoplasm] => PAS_chr3_0317_mature [endoplasmic reticulum]. PAS chr3 0317 OG M1 GOG G1 mature GLER COPI uncoating and fission Rer1p Ret2p Cop1p Sec27p Sec21p Bet1p, no gene assigned.
- H2O [cytoplasm] + PAS_chr3_0357_translocate_3 [cytoplasm] => PAS_chr3_0357 [endoplasmic reticulum] + PAS_chr3_0357_sp [endoplasmic reticulum]. PAS_chr3_0357 Signal peptidase, no gene assigned.
- PAS_chr3_0357_sp [endoplasmic reticulum] => PAS_chr3_0357_sp [cytoplasm]. PAS_chr3_0357_export sp to cytosol, no gene assigned.
- 8 Ubiquitin_for_Transfer [cytoplasm] + PAS_chr3_0357_M9_misf_G5 [endoplasmic reticulum] => 8 Ubiquitin [cytoplasm] + PAS_chr3_0357_M9_misf_G6 [cytoplasm]. PAS_chr3_0357_M9_Survaliancecplx formation of misfoled protein_Yos9p_Hrd1p_Hrd3p, no gene assigned.
- PAS_chr3_0357_M9_misf_G6 [cytoplasm] => 4 N-Acetyl-D-glucosamine 1-phosphate [cytoplasm] + 14 D-Mannose [endoplasmic reticulum] + PAS_chr3_0357_misfolding [cytoplasm]. PAS chr3 0357 M9 ERAD sec Dsk2p Rad23p Png1p Uba1p complex, no gene assigned.
- PAS_chr3_0357_M8_COP_coated [endoplasmic reticulum] => PAS_chr3_0357_M8_COP_coated [cytoplasm]. PAS_chr3_0357_M8_COPII_common_ERGLA_Sec12p_Sar1p_Sec23p_Sec24p_Erv29p COPII formation, no gene assigned.
- H2O [cytoplasm] + GTP [cytoplasm] + PAS_chr3_0357_M8_COP_coated [cytoplasm] => H+ [cytoplasm] + Phosphate [cytoplasm] + GDP [cytoplasm] + PAS_chr3_0357_M8 [Golgi]. PAS_chr3_0357_M8_COPII_common_ERGLA_Ypt1p_Uso1p_bug1p_Bet3p_Bet5p_Trs20p_Trs23p_Trs31p_Trs33p COPII fusion, no gene assigned.
- PAS_chr3_0357_M8_GNG_G4_mature [Golgi] => PAS_chr3_0357_folding [Golgi membrane]. PAS chr3 0357 M8 GNG G4 mature transportFromGolgiToOthercompartment, no gene assigned.
- PAS_chr3_0357_folding [Golgi membrane] => GLCCERS16d4_no_1_fwd_complex [cytoplasm]. GLCCERS16d4_no_1_fwd_complex_formation, no gene assigned.
- PAS_chr3_0357_folding [Golgi membrane] => GLCCERS16d8_no_1_fwd_complex [cytoplasm]. GLCCERS16d8_no_1_fwd_complex_formation, no gene assigned.
- PAS_chr3_0357_folding [Golgi membrane] => GLCCERS16m9_no_1_fwd_complex [cytoplasm]. GLCCERS16m9_no_1_fwd_complex_formation, no gene assigned.
- PAS_chr3_0357_folding [Golgi membrane] => GLCCERS18_no_1_fwd_complex [cytoplasm]. GLCCERS18_no_1_fwd_complex_formation, no gene assigned.
- PAS_chr3_0357_folding [Golgi membrane] => GLCCERS18d4_no_1_fwd_complex [cytoplasm]. GLCCERS18d4_no_1_fwd_complex_formation, no gene assigned.
- PAS_chr3_0357_folding [Golgi membrane] => GLCCERS18d8_no_1_fwd_complex [cytoplasm]. GLCCERS18d8_no_1_fwd_complex_formation, no gene assigned.
- PAS_chr3_0357_folding [Golgi membrane] => GLCCERS18m9_no_1_fwd_complex [cytoplasm]. GLCCERS18m9_no_1_fwd_complex_formation, no gene assigned.
- PAS_chr3_0365_peptide [cytoplasm] => PAS_chr3_0365_peptide [mitochondrion]. Importing PAS_chr3_0365 into m, no gene assigned.
- PAS_chr3_0365_subunit [mitochondrion] => PAS_chr3_0365_subunit [cytoplasm]. export PAS_chr3_0365 subunit from m, no gene assigned.
- 30 H2O [cytoplasm] + 30 ATP [cytoplasm] + PAS_chr3_0368_translocate_3 [cytoplasm] => 30 H+ [cytoplasm] + 30 Phosphate [cytoplasm] + 30 ADP [cytoplasm] + PAS_chr3_0368 [endoplasmic reticulum]. PAS_chr3_0368_Post_translation_PSTA_sec_BIP_NEFS_complex, no gene assigned.
- H2O [cytoplasm] + PAS_chr3_0368_translocate_3 [cytoplasm] => PAS_chr3_0368 [endoplasmic reticulum] + PAS_chr3_0368_sp [endoplasmic reticulum]. PAS_chr3_0368_Signal peptidase, no gene assigned.
- PAS_chr3_0368_sp [endoplasmic reticulum] => PAS_chr3_0368_sp [cytoplasm]. PAS_chr3_0368_export sp to cytosol, no gene assigned.
- 8 Ubiquitin_for_Transfer [cytoplasm] + PAS_chr3_0368_OG_M1_M9_misf_G5 [endoplasmic reticulum] => 8 Ubiquitin [cytoplasm] + PAS_chr3_0368_OG_M1_M9_misf_G6 [cytoplasm]. PAS chr3 0368 OG M1 M9 ERADM sec Sbh1p Sss1p Ssh1p Cdc48p Ubx2p Ufd1p Npl4p complex, no gene assigned.
- PAS_chr3_0368_OG_M1_M9_misf_G6 [cytoplasm] => 4 N-Acetyl-D-glucosamine 1-phosphate [cytoplasm] + 15 D-Mannose [endoplasmic reticulum] + PAS_chr3_0368_misfolding [cytoplasm]. PAS chr3 0368 OG M1 M9 ERAD sec Dsk2p Rad23p Png1p Uba1p complex, no gene assigned.
- PAS_chr3_0368_OG_M1_M8_COP_coated [endoplasmic reticulum] => PAS_chr3_0368_OG_M1_M8_COP_coated [cytoplasm]. PAS_chr3_0368_OG_M1_M8_COPII_common_ERGLA_Sec12p_Sar1p_Sec23p_Sec24p_Erv29p COPII formation, no gene assigned.
- H2O [cytoplasm] + GTP [cytoplasm] + PAS_chr3_0368_OG_M1_M8_COP_coated [cytoplasm] => H+ [cytoplasm] + Phosphate [cytoplasm] + GDP [cytoplasm] + PAS_chr3_0368_OG_M1_M8 [Golgi]. PAS_chr3_0368_OG_M1_M8_COPII_common_ERGLA_Ypt1p_Uso1p_bug1p_Bet3p_Bet5p_Trs20p_Trs23p_Trs31p_Trs33p COPII fusion, no gene assigned.
- 2 H2O [cytoplasm] + 2 GTP [cytoplasm] + PAS_chr3_0368_OG_M1_M8_GNG_G4_GOG_G1_mature [Golgi] => 2 H+ [cytoplasm] + 2 Phosphate [cytoplasm] + 2 GDP [cytoplasm] + PAS_chr3_0368_OG_M1_M8_GNG_G4_GOG_G1_mature_COPI_G1 [cytoplasm]. PAS chr3 0368 OG M1 M8 GNG G4 GOG G1 mature GLER COPI formation Arf1p Gea2p Rer1p Erd2p Cop1p Sec26p Sec27p Sec21p Ret2p Sec28p Ret3p, no gene assigned.
- PAS_chr3_0368_OG_M1_M8_GNG_G4_GOG_G1_mature_COPI_G1 [cytoplasm] => PAS_chr3_0368_mature [endoplasmic reticulum]. PAS chr3 0368 OG M1 M8 GNG G4 GOG G1 mature GLER COPI uncoating and fission Rer1p Ret2p Cop1p Sec27p Sec21p Bet1p, no gene assigned.
- PAS_chr3_0368_mature [endoplasmic reticulum] => PAS_chr3_0368_folding [endoplasmic reticulum membrane]. PAS_chr3_0368_OG_M1_M8_GNG_G4_GOG_G1_mature_GLER3_final demand, no gene assigned.
- PAS_chr3_0368_folding [endoplasmic reticulum membrane] => NTP1er_no_3_fwd_complex [cytoplasm]. NTP1er_no_3_fwd_complex_formation, no gene assigned.
- 13 H2O [cytoplasm] + 13 ATP [cytoplasm] + PAS_chr3_0369_translocate_3 [cytoplasm] => 13 H+ [cytoplasm] + 13 Phosphate [cytoplasm] + 13 ADP [cytoplasm] + PAS_chr3_0369 [endoplasmic reticulum]. PAS_chr3_0369_Post_translation_PSTA_sec_BIP_NEFS_complex, no gene assigned.
- H2O [cytoplasm] + PAS_chr3_0369_translocate_3 [cytoplasm] => PAS_chr3_0369 [endoplasmic reticulum] + PAS_chr3_0369_sp [endoplasmic reticulum]. PAS_chr3_0369_Signal peptidase, no gene assigned.
- PAS_chr3_0369_sp [endoplasmic reticulum] => PAS_chr3_0369_sp [cytoplasm]. PAS_chr3_0369_export sp to cytosol, no gene assigned.
- 8 Ubiquitin_for_Transfer [cytoplasm] + PAS_chr3_0369_GPI_G6_misf_G5 [endoplasmic reticulum] => 8 Ubiquitin [cytoplasm] + PAS_chr3_0369_GPI_G6_misf_G6 [cytoplasm]. PAS chr3 0369 GPI G6 ERADM sec Sbh1p Sss1p Ssh1p Cdc48p Ubx2p Ufd1p Npl4p complex, no gene assigned.
- PAS_chr3_0369_GPI_G6_GPI_G1_COP [endoplasmic reticulum] => PAS_chr3_0369_GPI_G6_GPI_G2_COP [cytoplasm]. PAS_chr3_0369_GPI_G6_COPII_GPI_ERGLB_Sec13p_Sec31p_Sec16p_Sed4p_Sec5p_Sec17p COPII formation, no gene assigned.
- H2O [cytoplasm] + GTP [cytoplasm] + PAS_chr3_0369_GPI_G6_GPI_G2_COP [cytoplasm] => H+ [cytoplasm] + Phosphate [cytoplasm] + GDP [cytoplasm] + PAS_chr3_0369_GPI_G6 [Golgi]. PAS_chr3_0369_GPI_G6_COPII_GPI_ERGLB_Ypt1p_Uso1p_Bet3p_Bet5p_Trs20p_Trs23p_Trs31p_Trs33p_complex COPII fusion, no gene assigned.
- 2 H2O [cytoplasm] + 2 GTP [cytoplasm] + PAS_chr3_0369_GPI_G6_mature [Golgi] => 2 H+ [cytoplasm] + 2 Phosphate [cytoplasm] + 2 GDP [cytoplasm] + PAS_chr3_0369_GPI_G6_mature_COPI_G1 [cytoplasm]. PAS chr3 0369 GPI G6 mature GLER COPI formation Arf1p Gea2p Rer1p Erd2p Cop1p Sec26p Sec27p Sec21p Ret2p Sec28p Ret3p, no gene assigned.
- PAS_chr3_0369_GPI_G6_mature_COPI_G1 [cytoplasm] => PAS_chr3_0369_mature [endoplasmic reticulum]. PAS chr3 0369 GPI G6 mature GLER COPI uncoating and fission Rer1p Ret2p Cop1p Sec27p Sec21p Bet1p, no gene assigned.
- PAS_chr3_0369_mature [endoplasmic reticulum] => PAS_chr3_0369_folding [endoplasmic reticulum membrane]. PAS_chr3_0369_GPI_G6_mature_GLER3_final demand, no gene assigned.
- PAS_chr3_0369_folding [endoplasmic reticulum membrane] => GPIAT_no_1_fwd_complex [cytoplasm]. GPIAT_no_1_fwd_complex_formation, no gene assigned.
- PAS_chr3_0369_folding [endoplasmic reticulum membrane] => GPIAT_no_1_rvs_complex [cytoplasm]. GPIAT_no_1_rvs_complex_formation, no gene assigned.
- 10 H2O [cytoplasm] + 10 ATP [cytoplasm] + PAS_chr3_0371_translocate_3 [cytoplasm] => 10 H+ [cytoplasm] + 10 Phosphate [cytoplasm] + 10 ADP [cytoplasm] + PAS_chr3_0371 [endoplasmic reticulum]. PAS_chr3_0371_Post_translation_PSTA_sec_BIP_NEFS_complex, no gene assigned.
- H2O [cytoplasm] + PAS_chr3_0371_translocate_3 [cytoplasm] => PAS_chr3_0371 [endoplasmic reticulum] + PAS_chr3_0371_sp [endoplasmic reticulum]. PAS_chr3_0371_Signal peptidase, no gene assigned.
- PAS_chr3_0371_sp [endoplasmic reticulum] => PAS_chr3_0371_sp [cytoplasm]. PAS_chr3_0371_export sp to cytosol, no gene assigned.
- 8 Ubiquitin_for_Transfer [cytoplasm] + PAS_chr3_0371_M9_misf_G5 [endoplasmic reticulum] => 8 Ubiquitin [cytoplasm] + PAS_chr3_0371_M9_misf_G6 [cytoplasm]. PAS_chr3_0371_M9_Survaliancecplx formation of misfoled protein_Yos9p_Hrd1p_Hrd3p, no gene assigned.
- PAS_chr3_0371_M9_misf_G6 [cytoplasm] => 2 N-Acetyl-D-glucosamine 1-phosphate [cytoplasm] + 7 D-Mannose [endoplasmic reticulum] + PAS_chr3_0371_misfolding [cytoplasm]. PAS chr3 0371 M9 ERAD sec Dsk2p Rad23p Png1p Uba1p complex, no gene assigned.
- PAS_chr3_0371_M8_COP_coated [endoplasmic reticulum] => PAS_chr3_0371_M8_COP_coated [cytoplasm]. PAS_chr3_0371_M8_COPII_common_ERGLA_Sec12p_Sar1p_Sec23p_Sec24p_Erv29p COPII formation, no gene assigned.
- H2O [cytoplasm] + GTP [cytoplasm] + PAS_chr3_0371_M8_COP_coated [cytoplasm] => H+ [cytoplasm] + Phosphate [cytoplasm] + GDP [cytoplasm] + PAS_chr3_0371_M8 [Golgi]. PAS_chr3_0371_M8_COPII_common_ERGLA_Ypt1p_Uso1p_Bet3p_Bet5p_Trs20p_Trs23p_Trs31p_Trs33p COPII fusion, no gene assigned.
- 2 H2O [cytoplasm] + 2 GTP [cytoplasm] + PAS_chr3_0371_M8_GNG_G4_mature [Golgi] => 2 H+ [cytoplasm] + 2 Phosphate [cytoplasm] + 2 GDP [cytoplasm] + PAS_chr3_0371_M8_GNG_G4_mature_COPI_G1 [cytoplasm]. PAS chr3 0371 M8 GNG G4 mature GLER COPI formation Arf1p Gea2p Rer1p Erd2p Cop1p Sec26p Sec27p Sec21p Ret2p Sec28p Ret3p, no gene assigned.
- PAS_chr3_0371_M8_GNG_G4_mature_COPI_G1 [cytoplasm] => PAS_chr3_0371_mature [endoplasmic reticulum]. PAS chr3 0371 M8 GNG G4 mature GLER COPI uncoating and fission Rer1p Ret2p Cop1p Sec27p Sec21p Bet1p, no gene assigned.
- 10 H2O [cytoplasm] + 10 ATP [cytoplasm] + PAS_chr3_0386_translocate_3 [cytoplasm] => 10 H+ [cytoplasm] + 10 Phosphate [cytoplasm] + 10 ADP [cytoplasm] + PAS_chr3_0386 [endoplasmic reticulum]. PAS_chr3_0386_Post_translation_PSTA_sec_BIP_NEFS_complex, no gene assigned.

Subsystem: Transport